De Novo Triacylglycerol Biosynthesis TG(20:0/12:0/22:0) (SMP0108314, PW109356)

Organism: Bos taurus
Category: Metabolic
Propagated by homology from PW027123

Description
A triglyceride (TG, triacylglycerol, TAG, or triacylglyceride) is an ester derived from glycerol and three fatty acids. Triglycerides are the main constituents of body fat in humans and other animals, as well as vegetable fat. They are also present in the blood to enable the bidirectional transference of adipose fat and blood glucose from the liver, and are a major component of human skin oils (Wikipedia). De novo biosynthesis of triglycerides is also known as the phosphatidic acid pathway, and it is mainly associated with the liver and adipose tissue. All membrane-localized enzymes are coloured dark green in the image. First, dihydroxyacetone phosphate (or glycerone phosphate) from glycolysis is used by the cytosolic enzyme glycerol-3-phosphate dehydrogenase [NAD(+)] to synthesize sn-glycerol 3-phosphate. Second, the mitochondrial outer membrane enzyme glycerol-3-phosphate acyltransferase esterifies an acyl-group to the sn-1 position of sn-glycerol 3-phosphate to form 1-acyl-sn-glycerol 3-phosphate (lysophosphatidic acid or LPA). The next three steps are localized to the endoplasmic reticulum membrane. The enzyme 1-acyl-sn-glycerol-3-phosphate acyltransferase converts LPA into phosphatidic acid (1,2-diacyl-sn-glycerol 3-phosphate) by esterifying an acyl-group to the sn-2 position of the glycerol backbone. Next, magnesium-dependent phosphatidate phosphatase catalyzes the conversion of phosphatidic acid into diacylglycerol. Last, the enzyme diacylglycerol O-acyltransferase synthesizes triacylglycerol from diacylglycerol and a fatty acyl-CoA.

Steps
1. NADH + Dihydroxyacetone phosphate + Hydrogen Ion => NAD + Glycerol 3-phosphate; catalyst: Glycerol-3-phosphate dehydrogenase [NAD(+)], cytoplasmic (GPD1)
2. Eicosanoyl-CoA + Glycerol 3-phosphate => Coenzyme A + LPA(20:0/0:0); catalyst: Dihydroxyacetone phosphate acyltransferase (GNPAT)
3. Transport: LPA(20:0/0:0) [Mitochondrial Outer Membrane] => LPA(20:0/0:0) [Endoplasmic Reticulum Membrane]
4. LPA(20:0/0:0) + Lauroyl-CoA => Coenzyme A + PA(20:0/12:0); catalyst: 1-acyl-sn-glycerol-3-phosphate acyltransferase alpha (AGPAT1)
5. Water + PA(20:0/12:0) => DG(20:0/12:0/0:0) + Phosphate; catalyst: Lipin 1 (LPIN1)
6. DG(20:0/12:0/0:0) + Docosanoyl-CoA => Coenzyme A + TG(20:0/12:0/22:0); catalyst: Diacylglycerol O-acyltransferase 1 (DGAT1)

Linked pathways
Glycolysis via Dihydroxyacetone phosphate

Proteins
Glycerol-3-phosphate dehydrogenase [NAD(+)], cytoplasmic (GPD1, Q5EA88); Dihydroxyacetone phosphate acyltransferase (GNPAT, A4IF87); Lipin 1 (LPIN1, E1BPE8); Diacylglycerol O-acyltransferase 1 (DGAT1, Q8MK44); 1-acyl-sn-glycerol-3-phosphate acyltransferase alpha (AGPAT1, Q95JH2)

Metabolites
Coenzyme A; DG(20:0/12:0/0:0); Dihydroxyacetone phosphate; Docosanoyl-CoA; Eicosanoyl-CoA; Glycerol 3-phosphate; Hydrogen Ion; LPA(20:0/0:0); Lauroyl-CoA; NAD; NADH; PA(20:0/12:0); Phosphate; TG(20:0/12:0/22:0); Water

References
PMID 8944226